Nucleotide salvage pathway in Escherichia coli TW09109
Subsystem of AGORA2 Escherichia coli TW09109, a genome-scale metabolic model of Escherichia coli TW09109, version 2.01. It holds 4 reactions and 4 genes.

1. Adenine Phosphoribosyltransferase (ADPT), EC 2.4.2.7, 2.4.2.8
   Adenine + 5-Phospho-alpha-D-ribose 1-diphosphate => AMP + Diphosphate  (cytosol)
   Genes: ECTW09109_RS21970

2. Guanine Phosphoribosyltransferase (GUAPRT), EC 2.4.2.22, 2.4.2.7, 2.4.2.8
   Guanine + 5-Phospho-alpha-D-ribose 1-diphosphate => GMP + Diphosphate  (cytosol)
   Genes: ECTW09109_RS23740 or ECTW09109_RS23040

3. Hypoxanthine Phosphoribosyltransferase (Hypoxanthine) (HXPRT), EC 2.4.2.8
   Hypoxanthine + 5-Phospho-alpha-D-ribose 1-diphosphate => IMP + Diphosphate  (cytosol)
   Genes: ECTW09109_RS23740

4. uracil phosphoribosyltransferase (UPPRT), EC 2.4.2.9
   5-Phospho-alpha-D-ribose 1-diphosphate + uracil => Diphosphate + UMP  (cytosol)
   Genes: ECTW09109_RS09145 and unknown gene

Genes: ECTW09109_RS21970, ECTW09109_RS23740, ECTW09109_RS23040, ECTW09109_RS09145